One subsystem of Model Exported from COBRA Toolbox (yms-xjtu/gsmmv1), a genome-scale metabolic model of an organism or community that the file does not name: 1 reaction.

Boundary reactions, extracellular, leaves the system: Butyrate.

Subsystem: Exchange